AGORA2 Bacillus mycoides VD078: Methane metabolism
Organism: Bacillus mycoides VD078
4 reactions and 3 genes.

1. 6-phospho-3-hexuloisomerase (6P3HXI), EC 5.3.1.27
   D-arabino-6-Phospho-hex-3-ulose <-> D-Fructose 6-phosphate  (cytosol)
   Genes: WP_002168036.1
   MetaNetX MNXR85335

2. alpha,beta-Dihydroxyethyl-TPP:formaldehyde glycolaldehydetransferase (FALDGAT)
   alpha,beta-Dihydroxyethyl-ThDP + formaldehyde <-> glycerone + H+ + Thiamine diphosphate  (cytosol)
   Genes: WP_002129043.1

3. D-Xylulose-5-phosphate:formaldehyde glycolaldehydetransferase (X5PGAT)
   formaldehyde + D-xylulose 5-phosphate(2-) <-> glycerone + Glyceraldehyde 3-phosphate  (cytosol)
   Genes: WP_002129043.1

4. 5,10-Methylenetetrahydromethanopterin: NADP+ Oxidoreductase (MTHMOR)
   5,10-Methylenetetrahydromethanopterin + NADP+ <-> 5,10-Methenyl-5,6,7,8-tetrahydromethanopterin + NADPH  (cytosol)
   Genes: WP_002124887.1

Genes: WP_002168036.1, WP_002129043.1, WP_002124887.1